R. opacus PD630 (LBLQMM/RhodococcusGSM): Transport, Inner Membrane (part 2 of 2)
Organism: an organism or community that the file does not name
224 reactions and 183 genes.
The model file names no subsystems; reactions are grouped by the subsystem or pathway that their identifiers have in BiGG, VMH, KEGG or MetaCyc, so a group may be only a fragment of its pathway.

121. Lactose transport via proton aniport (periplasm) (LCTSt3ipp)
   Lactose [cytosol] + H+ [periplasm] => H+ [cytosol] + Lactose [periplasm]
   Genes: WP_005239871.1 or WP_025431793.1

122. L-leucine transport via ABC system (periplasm) (LEUabcpp)
   ATP [cytosol] + H2O [cytosol] + L-Leucine [periplasm] => ADP [cytosol] + H+ [cytosol] + L-Leucine [cytosol] + Phosphate [cytosol]
   Genes: WP_025432387.1 or (WP_005244316.1 and WP_005244318.1) or (WP_005244318.1 and WP_005244465.1) or (WP_005251836.1 and WP_025431853.1) or (WP_005244312.1 and WP_005244316.1 and WP_005244465.1) or (WP_005244316.1 and WP_005244318.1 and WP_005244465.1) or (WP_005244314.1 and WP_005244316.1 and WP_005244318.1 and WP_025431853.1) or (WP_005247450.1 and WP_005247455.1 and WP_005247457.1 and WP_025432851.1 and WP_025432852.1)

123. L-lactate reversible transport via proton symport (periplasm) (L_LACt2rpp)
   H+ [periplasm] + L-Lactate [periplasm] <=> H+ [cytosol] + L-Lactate [cytosol]
   Genes: WP_025432372.1

124. D-Malate transport via proton symport (2 H) (periplasm) (MALDt2_2pp)
   2 H+ [periplasm] + D-Malate [periplasm] => 2 H+ [cytosol] + D-Malate [cytosol]
   Genes: WP_005244433.1 or WP_005251008.1

125. Malate transport via proton symport (2 H) (periplasm) (MALt2_2pp)
   2 H+ [periplasm] + L-Malate [periplasm] => 2 H+ [cytosol] + L-Malate [cytosol]
   Genes: WP_005244433.1 or WP_005251008.1

126. Maltose transport via ABC system (periplasm) (MALTabcpp), EC 3.6.3.19
   ATP [cytosol] + H2O [cytosol] + Maltose [periplasm] => ADP [cytosol] + H+ [cytosol] + Maltose [cytosol] + Phosphate [cytosol]
   Genes: (WP_005248578.1 and WP_025432775.1) or (WP_005248578.1 and WP_025433613.1) or (WP_005249637.1 and WP_025432775.1)

127. Maltohexaose transport via ABC system (periplasm) (MALTHXabcpp)
   ATP [cytosol] + H2O [cytosol] + Maltohexaose [periplasm] => ADP [cytosol] + H+ [cytosol] + Maltohexaose [cytosol] + Phosphate [cytosol]
   Genes: (WP_005248578.1 and WP_025432775.1) or (WP_005248578.1 and WP_025433613.1) or (WP_005249637.1 and WP_025432775.1)

128. Maltose transport via PEP:Pyr PTS (periplasm) (MALTptspp)
   Phosphoenolpyruvate [cytosol] + Maltose [periplasm] => Maltose 6'-phosphate [cytosol] + Pyruvate [cytosol]
   Genes: WP_005252852.1 or (WP_005252852.1 and WP_025432990.1)

129. Manganese (Mn+2) transport in via proton symport (periplasm) (MNt2pp)
   H+ [periplasm] + Mn2+ [periplasm] => H+ [cytosol] + Mn2+ [cytosol]
   Genes: WP_005243961.1 or WP_037182467.1 or (WP_005246096.1 and WP_025432560.1 and WP_187300223.1)

130. XYLtpp (M_XYLtpp)
   M-Xylene [periplasm] <=> M-Xylene [cytosol]

131. Nitrate transport via ABC system (periplasm) (NO3abcpp), EC 3.6.3.26
   ATP [cytosol] + H2O [cytosol] + Nitrate [periplasm] => ADP [cytosol] + H+ [cytosol] + Nitrate [cytosol] + Phosphate [cytosol]
   Genes: WP_025433347.1

132. Nitrate transport in via proton symport (periplasm) (NO3t2pp)
   H+ [periplasm] + Nitrate [periplasm] => H+ [cytosol] + Nitrate [cytosol]
   Genes: WP_005243363.1

133. Oxaloacetate transport via proton symport 2 H  periplasm (OAAt2_2pp)
   2 H+ [periplasm] + Oxaloacetate [periplasm] => 2 H+ [cytosol] + Oxaloacetate [cytosol]
   Genes: WP_005244433.1 or WP_005251008.1 or WP_005252174.1

134. Ornithine transport via ABC system (periplasm) (ORNabcpp), EC 3.6.3.21
   ATP [cytosol] + H2O [cytosol] + Ornithine [periplasm] => ADP [cytosol] + H+ [cytosol] + Ornithine [cytosol] + Phosphate [cytosol]
   Genes: WP_179443303.1 or (WP_005242885.1 and WP_179443303.1) or (WP_005247430.1 and WP_164709508.1) or (WP_005247430.1 and WP_179443303.1)

135. Orotate transport via proton symport (2 H) (periplasm) (OROTt2_2pp)
   2 H+ [periplasm] + Orotate [periplasm] => 2 H+ [cytosol] + Orotate [cytosol]
   Genes: WP_005244433.1 or WP_005251008.1

136. Phosphatidate transport via ABC system (n-C12:0, periplasm) (PA120abcpp)
   ATP [cytosol] + H2O [cytosol] + 1,2-didodecanoyl-sn-glycerol 3-phosphate [cytosol] => ADP [cytosol] + H+ [cytosol] + Phosphate [cytosol] + 1,2-didodecanoyl-sn-glycerol 3-phosphate [periplasm]
   Genes: WP_005239412.1 or WP_005248726.1

137. Phosphatidate transport via ABC system (n-C14:0, periplasm) (PA140abcpp)
   ATP [cytosol] + H2O [cytosol] + 1,2-ditetradecanoyl-sn-glycerol 3-phosphate [cytosol] => ADP [cytosol] + H+ [cytosol] + Phosphate [cytosol] + 1,2-ditetradecanoyl-sn-glycerol 3-phosphate [periplasm]
   Genes: WP_005239412.1 or WP_005248726.1

138. Phosphatidate transport via ABC system (n-C14:1, periplasm) (PA141abcpp)
   ATP [cytosol] + H2O [cytosol] + 1,2-ditetradec-7-enoyl-sn-glycerol 3-phosphate [cytosol] => ADP [cytosol] + H+ [cytosol] + Phosphate [cytosol] + 1,2-ditetradec-7-enoyl-sn-glycerol 3-phosphate [periplasm]
   Genes: WP_005239412.1 or WP_005248726.1

139. Phosphatidate transport via ABC system (n-C16:0, periplasm) (PA160abcpp)
   ATP [cytosol] + H2O [cytosol] + 1,2-dihexadecanoyl-sn-glycerol 3-phosphate [cytosol] => ADP [cytosol] + H+ [cytosol] + Phosphate [cytosol] + 1,2-dihexadecanoyl-sn-glycerol 3-phosphate [periplasm]
   Genes: WP_005239412.1 or WP_005248726.1

140. Phosphatidate transport via ABC system (n-C16:1, periplasm) (PA161abcpp)
   ATP [cytosol] + H2O [cytosol] + 1,2-dihexadec-9-enoyl-sn-glycerol 3-phosphate [cytosol] => ADP [cytosol] + H+ [cytosol] + Phosphate [cytosol] + 1,2-dihexadec-9-enoyl-sn-glycerol 3-phosphate [periplasm]
   Genes: WP_005239412.1 or WP_005248726.1

141. Phosphatidate transport via ABC system (n-C18:0, periplasm) (PA180abcpp)
   ATP [cytosol] + H2O [cytosol] + 1,2-dioctadecanoyl-sn-glycerol 3-phosphate [cytosol] => ADP [cytosol] + H+ [cytosol] + Phosphate [cytosol] + 1,2-dioctadecanoyl-sn-glycerol 3-phosphate [periplasm]
   Genes: WP_005239412.1 or WP_005248726.1

142. Phosphatidate transport via ABC system (n-C18:1, periplasm) (PA181abcpp)
   ATP [cytosol] + H2O [cytosol] + 1,2-dioctadec-11-enoyl-sn-glycerol 3-phosphate [cytosol] => ADP [cytosol] + H+ [cytosol] + Phosphate [cytosol] + 1,2-dioctadec-11-enoyl-sn-glycerol 3-phosphate [periplasm]
   Genes: WP_005239412.1 or WP_005248726.1

143. Phosphatidylethanolamine transport via ABC system (n-C12:0, periplasm) (PE120abcpp)
   ATP [cytosol] + H2O [cytosol] + Phosphatidylethanolamine (didodecanoyl, n-C12:0) [cytosol] => ADP [cytosol] + H+ [cytosol] + Phosphate [cytosol] + Phosphatidylethanolamine (didodecanoyl, n-C12:0) [periplasm]
   Genes: WP_005239412.1 or WP_005248726.1

144. Phosphatidylethanolamine transport via ABC system (n-C14:0, periplasm) (PE140abcpp)
   ATP [cytosol] + H2O [cytosol] + Phosphatidylethanolamine (ditetradecanoyl, n-C14:0) [cytosol] => ADP [cytosol] + H+ [cytosol] + Phosphate [cytosol] + Phosphatidylethanolamine (ditetradecanoyl, n-C14:0) [periplasm]
   Genes: WP_005239412.1 or WP_005248726.1

145. Phosphatidylethanolamine transport via ABC system (n-C14:1, periplasm) (PE141abcpp)
   ATP [cytosol] + H2O [cytosol] + Phosphatidylethanolamine (ditetradec-7-enoyl, n-C14:1) [cytosol] => ADP [cytosol] + H+ [cytosol] + Phosphate [cytosol] + Phosphatidylethanolamine (ditetradec-7-enoyl, n-C14:1) [periplasm]
   Genes: WP_005239412.1 or WP_005248726.1

146. Phosphatidylethanolamine transport via ABC system (n-C16:0, periplasm) (PE160abcpp)
   ATP [cytosol] + H2O [cytosol] + Phosphatidylethanolamine (dihexadecanoyl, n-C16:0) [cytosol] => ADP [cytosol] + H+ [cytosol] + Phosphate [cytosol] + Phosphatidylethanolamine (dihexadecanoyl, n-C16:0) [periplasm]
   Genes: WP_005239412.1 or WP_005248726.1

147. Phosphatidylethanolamine transport via ABC system (n-C16:1, periplasm) (PE161abcpp)
   ATP [cytosol] + H2O [cytosol] + Phosphatidylethanolamine (dihexadec-9enoyl, n-C16:1) [cytosol] => ADP [cytosol] + H+ [cytosol] + Phosphate [cytosol] + Phosphatidylethanolamine (dihexadec-9enoyl, n-C16:1) [periplasm]
   Genes: WP_005239412.1 or WP_005248726.1

148. Phosphatidylethanolamine transport via ABC system (n-C18:0, periplasm) (PE180abcpp)
   ATP [cytosol] + H2O [cytosol] + Phosphatidylethanolamine (dioctadecanoyl, n-C18:0) [cytosol] => ADP [cytosol] + H+ [cytosol] + Phosphate [cytosol] + Phosphatidylethanolamine (dioctadecanoyl, n-C18:0) [periplasm]
   Genes: WP_005239412.1 or WP_005248726.1

149. Phosphatidylethanolamine transport via ABC system (n-C18:1, periplasm) (PE181abcpp)
   ATP [cytosol] + H2O [cytosol] + Phosphatidylethanolamine (dioctadec-11-enoyl, n-C18:1) [cytosol] => ADP [cytosol] + H+ [cytosol] + Phosphate [cytosol] + Phosphatidylethanolamine (dioctadec-11-enoyl, n-C18:1) [periplasm]
   Genes: WP_005239412.1 or WP_005248726.1

150. Phosphatidylglycerol transport via ABC system (n-C12:0, periplasm) (PG120abcpp)
   ATP [cytosol] + H2O [cytosol] + Phosphatidylglycerol (didodecanoyl, n-C12:0) [cytosol] => ADP [cytosol] + H+ [cytosol] + Phosphate [cytosol] + Phosphatidylglycerol (didodecanoyl, n-C12:0) [periplasm]
   Genes: WP_005239412.1 or WP_005248726.1

151. Phosphatidylglycerol transport via ABC system (n-C14:0, periplasm) (PG140abcpp)
   ATP [cytosol] + H2O [cytosol] + Phosphatidylglycerol (ditetradecanoyl, n-C14:0) [cytosol] => ADP [cytosol] + H+ [cytosol] + Phosphate [cytosol] + Phosphatidylglycerol (ditetradecanoyl, n-C14:0) [periplasm]
   Genes: WP_005239412.1 or WP_005248726.1

152. Phosphatidylglycerol transport via ABC system (n-C14:1, periplasm) (PG141abcpp)
   ATP [cytosol] + H2O [cytosol] + Phosphatidylglycerol (ditetradec-7-enoyl, n-C14:1) [cytosol] => ADP [cytosol] + H+ [cytosol] + Phosphate [cytosol] + Phosphatidylglycerol (ditetradec-7-enoyl, n-C14:1) [periplasm]
   Genes: WP_005239412.1 or WP_005248726.1

153. Phosphatidylglycerol transport via ABC system (n-C16:0, periplasm) (PG160abcpp)
   ATP [cytosol] + H2O [cytosol] + Phosphatidylglycerol (dihexadecanoyl, n-C16:0) [cytosol] => ADP [cytosol] + H+ [cytosol] + Phosphate [cytosol] + Phosphatidylglycerol (dihexadecanoyl, n-C16:0) [periplasm]
   Genes: WP_005239412.1 or WP_005248726.1

154. Phosphatidylglycerol transport via ABC system (n-C16:1, periplasm) (PG161abcpp)
   ATP [cytosol] + H2O [cytosol] + Phosphatidylglycerol (dihexadec-9-enoyl, n-C16:1) [cytosol] => ADP [cytosol] + H+ [cytosol] + Phosphate [cytosol] + Phosphatidylglycerol (dihexadec-9-enoyl, n-C16:1) [periplasm]
   Genes: WP_005239412.1 or WP_005248726.1

155. Phosphatidylglycerol transport via ABC system (n-C18:0, periplasm) (PG180abcpp)
   ATP [cytosol] + H2O [cytosol] + Phosphatidylglycerol (dioctadecanoyl, n-C18:0) [cytosol] => ADP [cytosol] + H+ [cytosol] + Phosphate [cytosol] + Phosphatidylglycerol (dioctadecanoyl, n-C18:0) [periplasm]
   Genes: WP_005239412.1 or WP_005248726.1

156. Phosphatidylglycerol transport via ABC system (n-C18:1, periplasm) (PG181abcpp)
   ATP [cytosol] + H2O [cytosol] + Phosphatidylglycerol (dioctadec-11-enoyl, n-C18:1) [cytosol] => ADP [cytosol] + H+ [cytosol] + Phosphate [cytosol] + Phosphatidylglycerol (dioctadec-11-enoyl, n-C18:1) [periplasm]
   Genes: WP_005239412.1 or WP_005248726.1

157. Phosphatidylglycerophosphate transport via ABC system (n-C12:0, periplasm) (PGP120abcpp)
   ATP [cytosol] + H2O [cytosol] + Phosphatidylglycerophosphate (didodecanoyl, n-C12:0) [cytosol] => ADP [cytosol] + H+ [cytosol] + Phosphate [cytosol] + Phosphatidylglycerophosphate (didodecanoyl, n-C12:0) [periplasm]
   Genes: WP_005239412.1 or WP_005248726.1

158. Phosphatidylglycerophosphate transport via ABC system (n-C14:0, periplasm) (PGP140abcpp)
   ATP [cytosol] + H2O [cytosol] + Phosphatidylglycerophosphate (ditetradecanoyl, n-C14:0) [cytosol] => ADP [cytosol] + H+ [cytosol] + Phosphate [cytosol] + Phosphatidylglycerophosphate (ditetradecanoyl, n-C14:0) [periplasm]
   Genes: WP_005239412.1 or WP_005248726.1

159. Phosphatidylglycerophosphate transport via ABC system (n-C14:1, periplasm) (PGP141abcpp)
   ATP [cytosol] + H2O [cytosol] + Phosphatidylglycerophosphate (ditetradec-7-enoyl, n-C14:1) [cytosol] => ADP [cytosol] + H+ [cytosol] + Phosphate [cytosol] + Phosphatidylglycerophosphate (ditetradec-7-enoyl, n-C14:1) [periplasm]
   Genes: WP_005239412.1 or WP_005248726.1

160. Phosphatidylglycerophosphate transport via ABC system (n-C16:0, periplasm) (PGP160abcpp)
   ATP [cytosol] + H2O [cytosol] + Phosphatidylglycerophosphate (dihexadecanoyl, n-C16:0) [cytosol] => ADP [cytosol] + H+ [cytosol] + Phosphate [cytosol] + Phosphatidylglycerophosphate (dihexadecanoyl, n-C16:0) [periplasm]
   Genes: WP_005239412.1 or WP_005248726.1

161. Phosphatidylglycerophosphate transport via ABC system (n-C16:1, periplasm) (PGP161abcpp)
   ATP [cytosol] + H2O [cytosol] + Phosphatidylglycerophosphate (dihexadec-9-enoyl, n-C16:1) [cytosol] => ADP [cytosol] + H+ [cytosol] + Phosphate [cytosol] + Phosphatidylglycerophosphate (dihexadec-9-enoyl, n-C16:1) [periplasm]
   Genes: WP_005239412.1 or WP_005248726.1

162. Phosphatidylglycerophosphate transport via ABC system (n-C18:0, periplasm) (PGP180abcpp)
   ATP [cytosol] + H2O [cytosol] + Phosphatidylglycerophosphate (dioctadecanoyl, n-C18:0) [cytosol] => ADP [cytosol] + H+ [cytosol] + Phosphate [cytosol] + Phosphatidylglycerophosphate (dioctadecanoyl, n-C18:0) [periplasm]
   Genes: WP_005239412.1 or WP_005248726.1

163. Phosphatidylglycerophosphate transport via ABC system (n-C18:1, periplasm) (PGP181abcpp)
   ATP [cytosol] + H2O [cytosol] + Phosphatidylglycerophosphate (dioctadec-11-enoyl, n-C18:1) [cytosol] => ADP [cytosol] + H+ [cytosol] + Phosphate [cytosol] + Phosphatidylglycerophosphate (dioctadec-11-enoyl, n-C18:1) [periplasm]
   Genes: WP_005239412.1 or WP_005248726.1

164. Protoheme transport via ABC system (periplasm) (PHEMEabcpp), EC 3.6.3.41
   ATP [cytosol] + H2O [cytosol] + Protoheme [cytosol] => ADP [cytosol] + H+ [cytosol] + Phosphate [cytosol] + Protoheme [periplasm]
   Genes: WP_005239346.1 or (WP_005240999.1 and WP_005248719.1)

165. L-phenylalanine reversible transport via proton symport (periplasm) (PHEt2rpp)
   H+ [periplasm] + L-Phenylalanine [periplasm] <=> H+ [cytosol] + L-Phenylalanine [cytosol]
   Genes: WP_005246692.1 or WP_005250611.1

166. H+/Propionate symporter (periplasm) (PPAt2pp)
   H+ [periplasm] + Propionate (n-C3:0) [periplasm] => H+ [cytosol] + Propionate (n-C3:0) [cytosol]
   Genes: WP_005243991.1

167. Na+/Propionate symporter (periplasm) (PPAt4pp)
   Sodium [periplasm] + Propionate (n-C3:0) [periplasm] => Sodium [cytosol] + Propionate (n-C3:0) [cytosol]
   Genes: WP_005243991.1

168. L-proline transport via ABC system (periplasm) (PROabcpp)
   ATP [cytosol] + H2O [cytosol] + L-Proline [periplasm] => ADP [cytosol] + H+ [cytosol] + Phosphate [cytosol] + L-Proline [cytosol]
   Genes: WP_025432387.1 or (WP_005247765.1 and WP_005247768.1) or (WP_005247765.1 and WP_005247766.1 and WP_005247768.1) or (WP_005247450.1 and WP_005247455.1 and WP_005247457.1 and WP_025432851.1 and WP_025432852.1)

169. L-proline reversible transport via proton symport (periplasm) (PROt2rpp)
   H+ [periplasm] + L-Proline [periplasm] <=> H+ [cytosol] + L-Proline [cytosol]
   Genes: WP_005246692.1 or WP_005261289.1

170. L-Prolinylglycine (Pro-Gly) transport via ABC system (periplasm) (PROGLYabcpp)
   ATP [cytosol] + H2O [cytosol] + L-Prolinylglycine [periplasm] => ADP [cytosol] + H+ [cytosol] + Phosphate [cytosol] + L-Prolinylglycine [cytosol]
   Genes: (WP_005237762.1 and WP_005237763.1 and WP_025433508.1) or (WP_005237762.1 and WP_005237763.1 and WP_005248477.1 and WP_025433508.1) or (WP_005237762.1 and WP_005237763.1 and WP_025433508.1 and WP_050983264.1) or (WP_005237762.1 and WP_005237763.1 and WP_005248477.1 and WP_025431616.1 and WP_025433508.1)

171. Putrescine transport via ABC system (periplasm) (PTRCabcpp), EC 3.6.3.31
   ATP [cytosol] + H2O [cytosol] + Putrescine [periplasm] => ADP [cytosol] + H+ [cytosol] + Phosphate [cytosol] + Putrescine [cytosol]
   Genes: WP_005240577.1 or WP_005242646.1 or WP_005248970.1 or WP_005250166.1 or WP_025433613.1 or (WP_005240574.1 and WP_005240577.1) or (WP_005240574.1 and WP_025433613.1) or (WP_005240575.1 and WP_005248970.1) or (WP_005240575.1 and WP_005250166.1) or (WP_005238200.1 and WP_005240574.1 and WP_005240577.1)

172. Putrescine transport in via proton symport (PTRCt2pp)
   H+ [periplasm] + Putrescine [periplasm] => H+ [cytosol] + Putrescine [cytosol]
   Genes: WP_005250142.1

173. P XYLtpp (P_XYLtpp)
   P-methyltoluene [periplasm] <=> P-methyltoluene [cytosol]

174. Pyridoxamine import (PYDAMtpp)
   Pyridoxamine [periplasm] => Pyridoxamine [cytosol]

175. Pyruvate transport via sodium symport (PYRt4pp)
   Sodium [periplasm] + Pyruvate [periplasm] => Sodium [cytosol] + Pyruvate [cytosol]
   Genes: WP_005243991.1

176. D-ribose transport via ABC system (periplasm) (RIBabcpp), EC 3.6.3.17
   ATP [cytosol] + H2O [cytosol] + D-Ribose [periplasm] => ADP [cytosol] + H+ [cytosol] + Phosphate [cytosol] + D-Ribose [cytosol]
   Genes: WP_005244464.1 or WP_005248813.1 or WP_005248814.1 or WP_025432119.1 or WP_025433359.1 or WP_025433360.1 or (WP_005242938.1 and WP_005248814.1) or (WP_005243476.1 and WP_025431785.1) or (WP_005243514.1 and WP_025433360.1) or (WP_005244464.1 and WP_025433360.1) or (WP_005248813.1 and WP_025432119.1) or (WP_005250502.1 and WP_025433360.1) or (WP_005242938.1 and WP_005242941.1 and WP_005248814.1) or (WP_005242941.1 and WP_005248814.1 and WP_025433542.1)

177. Salmochelin S4 transport via ABC system periplasm (SALCHS4abcpp)
   ATP [cytosol] + H2O [cytosol] + Salmochelin-S4 [cytosol] => ADP [cytosol] + H+ [cytosol] + Phosphate [cytosol] + Salmochelin-S4 [periplasm]
   Genes: WP_005244164.1

178. Salicin transport via PEPPyr  periplasm (SALCptspp)
   Phosphoenolpyruvate [cytosol] + Salicin [periplasm] => Pyruvate [cytosol] + Salicin 6-phosphate [cytosol]
   Genes: WP_025433305.1

179. L-serine reversible transport via proton symport (periplasm) (SERt2rpp)
   H+ [periplasm] + L-Serine [periplasm] <=> H+ [cytosol] + L-Serine [cytosol]

180. Shikimate transport in via proton symport (periplasm) (SKMt2pp)
   H+ [periplasm] + Shikimate [periplasm] => H+ [cytosol] + Shikimate [cytosol]
   Genes: WP_005249202.1 or WP_025433246.1

181. Sulfite transport via ABC system (periplasm) (SO3abcpp)
   ATP [cytosol] + H2O [cytosol] + Sulfite [periplasm] => ADP [cytosol] + H+ [cytosol] + Phosphate [cytosol] + Sulfite [cytosol]
   Genes: WP_085990787.1

182. Sucrose transport via PEP:Pyr  (periplasm) (SUCptspp)
   Phosphoenolpyruvate [cytosol] + Sucrose [periplasm] => Pyruvate [cytosol] + Sucrose 6-phosphate [cytosol]
   Genes: WP_005252852.1 and WP_025432990.1

183. Sulfoacetate transport via ABC system (periplasm) (SULFACabcpp)
   ATP [cytosol] + H2O [cytosol] + Sulfoacetate [periplasm] => ADP [cytosol] + H+ [cytosol] + Phosphate [cytosol] + Sulfoacetate [cytosol]
   Genes: WP_005240904.1 or WP_025433455.1 or (WP_005240904.1 and WP_005244169.1) or (WP_005240904.1 and WP_025432639.1) or (WP_005240905.1 and WP_005244194.1) or (WP_005244174.1 and WP_025432639.1) or (WP_005240904.1 and WP_005244174.1 and WP_025432639.1) or (WP_005240904.1 and WP_005246633.1 and WP_025432639.1) or (WP_005244176.1 and WP_005246633.1 and WP_025432639.1)

184. D Tartrate facilitated transport periplasm (TARTRDtpp)
   D-tartrate [periplasm] <=> D-tartrate [cytosol]

185. Thymidine transport in via proton symport (periplasm) (THMDt2pp)
   H+ [periplasm] + Thymidine [periplasm] <=> H+ [cytosol] + Thymidine [cytosol]
   Genes: WP_143767469.1

186. Trehalose transport via PEP:Pyr PTS (periplasm) (TREptspp), EC 2.7.1.69
   Phosphoenolpyruvate [cytosol] + Trehalose [periplasm] => Pyruvate [cytosol] + Alpha,alpha'-Trehalose 6-phosphate [cytosol]
   Genes: WP_005252852.1 or (WP_005252852.1 and WP_025432990.1)

187. L-tryptophan reversible transport via proton symport (periplasm) (TRPt2rpp)
   H+ [periplasm] + L-Tryptophan [periplasm] <=> H+ [cytosol] + L-Tryptophan [cytosol]
   Genes: WP_005250611.1

188. L-tyrosine reversible transport via proton symport (periplasm) (TYRt2rpp)
   H+ [periplasm] + L-Tyrosine [periplasm] <=> H+ [cytosol] + L-Tyrosine [cytosol]
   Genes: WP_005246692.1 or WP_005250611.1

189. UHBZ1t LPAREN pp RPAREN (UHBZ1t_pp)
   H+ [periplasm] + 4-Hydroxybenzoate [periplasm] <=> 4-Hydroxybenzoate [cytosol] + H+ [cytosol]
   Genes: WP_080578199.1

190. Uracil transport in via proton symport (periplasm) (URAt2pp)
   H+ [periplasm] + Uracil [periplasm] => H+ [cytosol] + Uracil [cytosol]
   Genes: WP_187300167.1

191. Urea transport via facilitate diffusion (periplasm) (UREAtpp)
   Urea [periplasm] <=> Urea [cytosol]

192. Uridine transport in via proton symport (periplasm) (URIt2pp)
   H+ [periplasm] + Uridine [periplasm] <=> H+ [cytosol] + Uridine [cytosol]
   Genes: WP_143767469.1

193. L-valine transport via ABC system (periplasm) (VALabcpp)
   ATP [cytosol] + H2O [cytosol] + L-Valine [periplasm] => ADP [cytosol] + H+ [cytosol] + Phosphate [cytosol] + L-Valine [cytosol]
   Genes: WP_025432387.1 or (WP_005244316.1 and WP_005244318.1) or (WP_005244318.1 and WP_005244465.1) or (WP_005251836.1 and WP_025431853.1) or (WP_005244312.1 and WP_005244316.1 and WP_005244465.1) or (WP_005244316.1 and WP_005244318.1 and WP_005244465.1) or (WP_005244314.1 and WP_005244316.1 and WP_005244318.1 and WP_025431853.1)

194. L-valine reversible transport via proton symport (periplasm) (VALt2rpp)
   H+ [periplasm] + L-Valine [periplasm] <=> H+ [cytosol] + L-Valine [cytosol]

195. Vanillateproton symport transport (VANKpp)
   H+ [periplasm] + Vanillate [periplasm] <=> H+ [cytosol] + Vanillate [cytosol]
   Genes: WP_005250559.1

196. Vanillinproton symport transport (VNLNpp)
   H+ [periplasm] + Vanillin [periplasm] <=> H+ [cytosol] + Vanillin [cytosol]
   Genes: WP_005250559.1

197. D-xylose transport via ABC system (periplasm) (XYLabcpp)
   ATP [cytosol] + H2O [cytosol] + D-Xylose [periplasm] => ADP [cytosol] + H+ [cytosol] + Phosphate [cytosol] + D-Xylose [cytosol]
   Genes: WP_005242940.1 or WP_037180788.1 or (WP_005242940.1 and WP_037180788.1) or (WP_005244464.1 and WP_037180788.1)

198. D-xylose transport in via proton symport (periplasm) (XYLt2pp)
   H+ [periplasm] + D-Xylose [periplasm] => H+ [cytosol] + D-Xylose [cytosol]
   Genes: WP_025433533.1

199. L-arabinose transport via ABC system (periplasm) (ARBabcpp), EC 3.6.3.17
   ATP [cytosol] + H2O [cytosol] + L-Arabinose [periplasm] => ADP [cytosol] + L-Arabinose [cytosol] + H+ [cytosol] + Phosphate [cytosol]
   Genes: WP_005243476.1 or WP_025433359.1 or (WP_005248812.1 and WP_025433359.1)

200. L-arabinose transport via proton antiport (periplasm) (ARBt3ipp)
   L-Arabinose [cytosol] + H+ [periplasm] => H+ [cytosol] + L-Arabinose [periplasm]
   Genes: WP_005239871.1 or WP_025431793.1

201. L-arginine transport via ABC system (periplasm) (ARGabcpp), EC 3.6.3.21
   ATP [cytosol] + H2O [cytosol] + L-Arginine [periplasm] => ADP [cytosol] + L-Arginine [cytosol] + H+ [cytosol] + Phosphate [cytosol]
   Genes: WP_005249622.1 or WP_025432387.1 or WP_179443303.1 or (WP_005242885.1 and WP_179443303.1) or (WP_005245037.1 and WP_005249629.1) or (WP_005247430.1 and WP_164709508.1) or (WP_005247430.1 and WP_179443303.1) or (WP_005247432.1 and WP_005249629.1) or (WP_005255435.1 and WP_164709508.1)

202. Arginine/agmatine antiport (periplasm) (ARGAGMt7pp)
   Agmatine [cytosol] + L-Arginine [periplasm] <=> L-Arginine [cytosol] + Agmatine [periplasm]
   Genes: WP_005252423.1

203. L-arginine transport out via proton antiport (cytoplasm to periplasm) (ARGt3pp)
   L-Arginine [cytosol] + H+ [periplasm] => H+ [cytosol] + L-Arginine [periplasm]
   Genes: WP_025433626.1

204. Arsenate reversible transport via symport (periplasm) (ASO4rt2rpp)
   H+ [periplasm] + Arsenate [periplasm] <=> Arsenate [cytosol] + H+ [cytosol]

205. Arsenate transporter via sodium antiport (periplasm) (ASO4t4pp)
   Arsenate [cytosol] + Sodium [periplasm] => Sodium [cytosol] + Arsenate [periplasm]
   Genes: WP_005249897.1

206. Citrate transport via succinate antiport (periplasm) (CITt7pp)
   Succinate [cytosol] + Citrate [periplasm] => Citrate [cytosol] + Succinate [periplasm]
   Genes: WP_005250457.1

207. Succinate transport via proton symport (2 H) (periplasm) (SUCCt2_2pp)
   2 H+ [periplasm] + Succinate [periplasm] => 2 H+ [cytosol] + Succinate [cytosol]
   Genes: WP_005244433.1 or WP_005251008.1

208. Tartrate/succinate antiporter (periplasm) (TARTRt7pp)
   Succinate [cytosol] + L-tartrate [periplasm] <=> L-tartrate [cytosol] + Succinate [periplasm]
   Genes: WP_005250457.1

209. Chromate transport via ABC system (periplasm) (CRO4abcpp)
   ATP [cytosol] + H2O [cytosol] + Chromate [periplasm] => ADP [cytosol] + H+ [cytosol] + Phosphate [cytosol] + Chromate [cytosol]
   Genes: WP_085990787.1

210. Chromate transport out via proton antiport (cytoplasm to periplasm) (CRO4t3pp)
   H+ [periplasm] + Chromate [cytosol] => H+ [cytosol] + Chromate [periplasm]
   Genes: WP_005245512.1

211. L-cysteine uptake via ABC system (periplasm) (CYSabcpp), EC 3.6.3.21
   ATP [cytosol] + H2O [cytosol] + L-Cysteine [periplasm] => ADP [cytosol] + L-Cysteine [cytosol] + H+ [cytosol] + Phosphate [cytosol]
   Genes: WP_005242882.1 and WP_025433179.1 and WP_164709508.1

212. L-cysteine export via facilitated transport (CYStpp)
   L-Cysteine [cytosol] => L-Cysteine [periplasm]
   Genes: WP_025431693.1

213. D-arabinose transport via ABC system (periplasm) (DARBabcpp)
   ATP [cytosol] + H2O [cytosol] + D Arabinose [periplasm] => ADP [cytosol] + H+ [cytosol] + Phosphate [cytosol] + D Arabinose [cytosol]
   Genes: WP_005243476.1 or WP_025433359.1

214. D-arabinose transport via proton antiport (periplasm) (DARBt3ipp)
   H+ [periplasm] + D Arabinose [cytosol] => H+ [cytosol] + D Arabinose [periplasm]
   Genes: WP_005249330.1 or WP_025431793.1

215. Glutathione export via ABC system (cytoplasm to periplasm) (GTHRDabc2pp)
   ATP [cytosol] + Reduced glutathione [cytosol] + H2O [cytosol] => ADP [cytosol] + H+ [cytosol] + Phosphate [cytosol] + Reduced glutathione [periplasm]

216. Reduced glutathione via ABC system (periplasm) (GTHRDabcpp)
   ATP [cytosol] + H2O [cytosol] + Reduced glutathione [periplasm] => ADP [cytosol] + Reduced glutathione [cytosol] + H+ [cytosol] + Phosphate [cytosol]
   Genes: (WP_005238097.1 and WP_005248476.1 and WP_005251668.1) or (WP_005238097.1 and WP_005251668.1 and WP_005252514.1) or (WP_005238097.1 and WP_005251668.1 and WP_025433059.1) or (WP_005238097.1 and WP_005248476.1 and WP_005251668.1 and WP_025433059.1) or (WP_005238097.1 and WP_005251668.1 and WP_005252514.1 and WP_025433059.1) or (WP_005238097.1 and WP_005251668.1 and WP_005252514.1 and WP_025433178.1)

217. L-lysine transport via ABC system (periplasm) (LYSabcpp), EC 3.6.3.21
   ATP [cytosol] + H2O [cytosol] + L-Lysine [periplasm] => ADP [cytosol] + H+ [cytosol] + L-Lysine [cytosol] + Phosphate [cytosol]
   Genes: WP_179443303.1 or (WP_005242885.1 and WP_179443303.1) or (WP_005247430.1 and WP_164709508.1) or (WP_005247430.1 and WP_179443303.1) or (WP_005250338.1 and WP_025432387.1) or (WP_005255435.1 and WP_164709508.1) or (WP_005247430.1 and WP_005247432.1 and WP_005251656.1)

218. L-lysine transport out via proton antiport (cytoplasm to periplasm) (LYSt3pp)
   L-Lysine [cytosol] + H+ [periplasm] => H+ [cytosol] + L-Lysine [periplasm]
   Genes: WP_005244212.1 or WP_025433626.1

219. Melibiose transport in via symport (periplasm) (MELIBt2pp)
   H+ [periplasm] + Melibiose [periplasm] => H+ [cytosol] + Melibiose [cytosol]
   Genes: WP_005237796.1

220. Melibiose transport in via antiport (periplasm) (MELIBt3ipp)
   Melibiose [cytosol] + H+ [periplasm] => H+ [cytosol] + Melibiose [periplasm]
   Genes: WP_005239871.1 or WP_025431793.1

221. Spermidine transport via ABC system (periplasm) (SPMDabcpp), EC 3.6.3.31
   ATP [cytosol] + H2O [cytosol] + Spermidine [periplasm] => ADP [cytosol] + H+ [cytosol] + Phosphate [cytosol] + Spermidine [cytosol]
   Genes: WP_005242646.1 or WP_005248970.1 or WP_025433613.1 or (WP_005240574.1 and WP_025433613.1)

222. Spermidine transport out via proton antiport (periplasm) (SPMDt3pp)
   Spermidine [cytosol] + H+ [periplasm] => H+ [cytosol] + Spermidine [periplasm]
   Genes: WP_005250819.1

223. L-threonine transport via ABC system (periplasm) (THRabcpp)
   ATP [cytosol] + H2O [cytosol] + L-Threonine [periplasm] => ADP [cytosol] + H+ [cytosol] + Phosphate [cytosol] + L-Threonine [cytosol]
   Genes: (WP_005244316.1 and WP_005244318.1) or (WP_005244318.1 and WP_005244465.1) or (WP_005244312.1 and WP_005244316.1 and WP_005244465.1) or (WP_005244316.1 and WP_005244318.1 and WP_005244465.1)

224. L-threonine efflux transport via proton antiport (periplasm) (THRt2pp)
   L-Threonine [cytosol] + H+ [periplasm] => H+ [cytosol] + L-Threonine [periplasm]
   Genes: WP_005252174.1